AGORA 1.03 Paracoccus yeei ATCC BAA-599: Tryptophan metabolism
Organism: Paracoccus yeei ATCC BAA-599
9 reactions and 13 genes.

- 2 Acetyl-CoA ⇌ Acetoacetyl-CoA + Coenzyme A in the cytosol. Acetyl Coenzyme A C-Acetyltransferase (EC 2.3.1.9), encoded by (g.242186.CDS.223 or g.242186.CDS.2666 or g.242186.CDS.1228 or g.242186.CDS.2226) or (g.242186.CDS.1228 or g.242186.CDS.2226 or g.242186.CDS.1807 or g.242186.CDS.223 or g.242186.CDS.2666).
- chorismate + L-glutamine → anthranilate + L-glutamate(1-) + proton + pyruvate in the cytosol. anthranilate synthase (EC 4.1.3.27), encoded by g.242186.CDS.670 and g.242186.CDS.887.
- anthranilate + 5-Phospho-alpha-D-ribose 1-diphosphate → Diphosphate + N-(5-Phospho-D-ribosyl)anthranilate in the cytosol. anthranilate phosphoribosyltransferase (EC 2.4.2.18), encoded by g.242186.CDS.361.
- N-(5-Phospho-D-ribosyl)anthranilate ⇌ 1-(2-Carboxyphenylamino)-1-deoxy-D-ribulose 5-phosphate in the cytosol. phosphoribosylanthranilate isomerase (EC 5.3.1.24), encoded by g.242186.CDS.3937.
- 1-(2-Carboxyphenylamino)-1-deoxy-D-ribulose 5-phosphate + proton → C-(3-Indolyl)-glycerol 3-phosphate + carbon dioxide + Water in the cytosol. indole-3-glycerol-phosphate synthase (EC 4.1.1.48), encoded by g.242186.CDS.590.
- C-(3-Indolyl)-glycerol 3-phosphate + L-serine → Glyceraldehyde 3-phosphate + Water + L-tryptophan in the cytosol. tryptophan synthase (indoleglycerol phosphate) (EC 4.2.1.20), encoded by (g.242186.CDS.3823 and g.242186.CDS.3388) or g.242186.CDS.3494.
- C-(3-Indolyl)-glycerol 3-phosphate → Glyceraldehyde 3-phosphate + Indole in the cytosol. tryptophan synthase (indoleglycerol phosphate) (EC 4.1.2.8, 4.2.1.20), encoded by (g.242186.CDS.3388 and g.242186.CDS.3823) or g.242186.CDS.3494.
- Indole + L-serine → Water + L-tryptophan in the cytosol. tryptophan synthase (indole) (EC 4.2.1.122, 4.2.1.20), encoded by (g.242186.CDS.3388 and g.242186.CDS.3823) or g.242186.CDS.3494.
- chorismate + Ammonium → anthranilate + Water + proton + pyruvate in the cytosol. anthranilate synthase 2 (EC 4.1.3.27), encoded by g.242186.CDS.670 and g.242186.CDS.887.